One subsystem of AGORA2 Bacteroides vulgatus dnLKV7, a genome-scale metabolic model of Bacteroides vulgatus dnLKV7, version 2.01: 28 reactions and 18 genes.

1. Cobinamide adenyltransferase, EC 2.5.1.17
   ATP + Cobinamide + H+ ⇌ Adenosyl cobinamide + triphosphate(5-)  (cytosol)
   MetaNetX MNXR81868

2. Adenosyl cobinamide kinase, EC 2.7.1.156
   Adenosyl cobinamide + ATP → Adenosyl cobinamide phosphate + ADP + H+  (cytosol)
   Genes: C800_RS04565 or C800_RS18860
   MetaNetX MNXR81559

3. Adenosyl cobinamide phosphate guanyltransferase, EC 2.7.1.156
   Adenosyl cobinamide phosphate + GTP + H+ → Adenosine-GDP-cobinamide + Diphosphate  (cytosol)
   Genes: 1235786.3.3013_35.peg
   MetaNetX MNXR356

4. Adenosylcobalamin 5-phosphate synthase, EC 3.1.3.73
   Adenosine-GDP-cobinamide + N1-(alpha-D-ribosyl)-5,6-dimethylbenzimidazole → Adenosylcobalamin + GMP + H+  (cytosol)
   Genes: 1235786.3.3015_37.peg
   MetaNetX MNXR81563

5. Adenosyl cobinamide kinase (GTP), EC 2.7.1.156
   Adenosyl cobinamide + GTP → Adenosyl cobinamide phosphate + GDP + H+  (cytosol)
   Genes: C800_RS04565 or C800_RS18860
   MetaNetX MNXR85460

6. precorrin-3B C17-methyltransferase, EC 2.1.1.131
   S-Adenosyl-L-methionine + cobalt-precorrin 3 → S-Adenosyl-L-homocysteine + cobalt-precorrin 4  (cytosol)
   Genes: 1235786.3.1091_9.peg or 1235786.3.1093_9_24.peg
   MetaNetX MNXR68567

7. Precorrin-5 C1-methyltransferase, step 2
   S-Adenosyl-L-methionine + Cobalt-precorrin-5b → S-Adenosyl-L-homocysteine + cobalt-precorrin 6  (cytosol)
   Genes: 1235786.3.1090_15_13.peg
   MetaNetX MNXR71638

8. precorrin-6A reductase, EC 1.3.1.54
   cobalt-precorrin 6 + H+ + NADPH → cobalt-dihydro-precorrin 6 + NADP+  (cytosol)
   Genes: 1235786.3.1090_15_13.peg
   MetaNetX MNXR82030

9. precorrin-6Y C5,15-methyltransferase (decarboxylating), EC 2.1.1.132
   2 S-Adenosyl-L-methionine + cobalt-dihydro-precorrin 6 → 2 S-Adenosyl-L-homocysteine + CO2 + cobalt-precorrin 8 + H+  (cytosol)
   Genes: 1235786.3.1092_21_17.peg
   MetaNetX MNXR71639

10. precorrin-8X methylmutase, EC 5.4.1.2
   cobalt-precorrin 8 ⇌ Cobyrinate  (cytosol)
   Genes: 1235786.3.1093_9_24.peg
   MetaNetX MNXR82041

11. Cob(II)yrinate a,c-diamide synthase (glutamine-hydrolysing), EC 6.3.1.-
   2 ATP + Cobyrinate + 2 L-glutamine + H2O → 2 ADP + Cob(II)yrinate a,c diamide + 2 L-glutamate + H+ + Diphosphate  (cytosol)
   Genes: 1235786.3.3040_27.peg
   MetaNetX MNXR82083

12. Oxygen Independent coproporphyrinogen-III oxidase, EC 1.3.99.22
   2 S-Adenosyl-L-methionine + Coproporphyrinogen III → 2 CO2 + 2 5-Deoxyadenosine + 2 L-methionine + Protoporphyrinogen IX  (cytosol)
   MetaNetX MNXR1273

13. cob(I)yrinic acid a,c-diamide adenosyltransferase, EC 2.5.1.17
   ATP + Cob(I)yrinate a,c diamide + H+ → Adenosyl cobyrinate diamide + triphosphate(5-)  (cytosol)
   Genes: 1235786.3.3039_31.peg or 1235786.3.3313_31.peg
   MetaNetX MNXR82082

14. adenosylcobyric acid synthase (glutamine-hydrolysing), EC 6.3.5.10
   Adenosyl cobyrinate diamide + 4 ATP + 4 L-glutamine + 4 H2O → adenosyl-cobyric acid + 4 ADP + 4 L-glutamate + 4 H+ + 4 phosphate  (cytosol)
   Genes: 1235786.3.3038.peg
   MetaNetX MNXR81554

15. adenosylcobinamide-phosphate synthase, EC 6.3.1.10
   adenosyl-cobyric acid + D-1-Aminopropan-2-ol O-phosphate + ATP → Adenosyl cobinamide phosphate + ADP + H+ + phosphate  (cytosol)
   Genes: 1235786.3.3036_33.peg
   MetaNetX MNXR469

16. precorrin-3B C17-methyltransferase, EC 2.1.1.131
   S-Adenosyl-L-methionine + Precorrin 3B → S-Adenosyl-L-homocysteine + 3 H+ + Precorrin 4  (cytosol)
   Genes: 1235786.3.1091_9.peg or 1235786.3.1093_9_24.peg
   MetaNetX MNXR4114

17. precorrin-4 C11-methyltransferase, EC 2.1.1.133
   S-Adenosyl-L-methionine + Precorrin 4 → S-Adenosyl-L-homocysteine + H+ + Precorrin 5  (cytosol)
   Genes: 1235786.3.1091_9.peg
   MetaNetX MNXR4113

18. precorrin-6A reductase, EC 1.3.1.54
   H+ + NADPH + Precorrin 6A → NADP+ + Precorrin 6B  (cytosol)
   Genes: 1235786.3.1090_15_13.peg
   MetaNetX MNXR83575

19. precorrin-6Y C5,15-methyltransferase (decarboxylating), EC 2.1.1.132
   2 S-Adenosyl-L-methionine + Precorrin 6B → 2 S-Adenosyl-L-homocysteine + CO2 + 2 H+ + Precorrin 8  (cytosol)
   Genes: 1235786.3.1092_21_17.peg
   MetaNetX MNXR82040

20. precorrin-8X methylmutase, EC 5.4.1.2
   H+ + Precorrin 8 → Hydrogenobyrinate  (cytosol)
   Genes: 1235786.3.1093_9_24.peg
   MetaNetX MNXR83577

21. Hydrogenobyrinate  <=> Hydrogenobyrinate a,c diamide, EC 6.3.5.9, 6.3.5.11
   2 ATP + 2 L-glutamine + H2O + Hydrogenobyrinate → 2 ADP + 2 L-glutamate + H+ + Hydrogenobyrinate a,c diamide + Diphosphate  (cytosol)
   Genes: 1235786.3.3040_27.peg
   MetaNetX MNXR69835

22. alpha-ribazole 5-phosphate phosphatase, EC 3.1.3.-
   N1-(5-Phospho-alpha-D-ribosyl)-5,6-dimethylbenzimidazole + H2O → phosphate + N1-(alpha-D-ribosyl)-5,6-dimethylbenzimidazole  (cytosol)
   Genes: C800_RS04550
   MetaNetX MNXR4671

23. threonine-phosphate decarboxylase, EC 4.1.1.81
   H+ + L-Threonine O-3-phosphate → D-1-Aminopropan-2-ol O-phosphate + CO2  (cytosol)
   Genes: 1235786.3.3037.peg
   MetaNetX MNXR5061

24. uroporphyrinogen methyltransferase, EC 2.1.1.107
   2 S-Adenosyl-L-methionine + Uroporphyrinogen III → 2 S-Adenosyl-L-homocysteine + dihydrosirohydrochlorin + H+  (cytosol)
   MetaNetX MNXR5286

25. precorrin-2 C20-methyltransferase, EC 2.1.1.130
   S-Adenosyl-L-methionine + dihydrosirohydrochlorin → S-Adenosyl-L-homocysteine + H+ + Precorrin 3 A  (cytosol)
   Genes: 1235786.3.1086.peg
   MetaNetX MNXR4115

26. sirohydrochlorin dehydrogenase (NAD), EC 1.3.1.76, 2.1.1.107
   dihydrosirohydrochlorin + NAD+ → H+ + NADH + sirohydrochlorin  (cytosol)
   MetaNetX MNXR69898

27. sirohydrochlorin cobaltochelatase, irreversible, EC 4.99.1.3
   Co2+ + sirohydrochlorin → cobalt-precorrin 2 + H+  (cytosol)
   Genes: 1235786.3.3045_3.peg
   MetaNetX MNXR85382

28. sirohydrochlorin ferrochelatase, EC 2.1.1.107, 1.3.1.76, 4.99.1.4
   Fe2+ + sirohydrochlorin → 3 H+ + Siroheme  (cytosol)
   Genes: C800_RS04430
   MetaNetX MNXR69900

Subsystem: Vitamin B12 metabolism